AGORA2 Cutibacterium acnes 266: Alanine and aspartate metabolism
Organism: Cutibacterium acnes 266
12 reactions and 15 genes.

1. L-alanine dehydrogenase, EC 1.4.1.1
   L-alanine + Water + Nicotinamide adenine dinucleotide → proton + Nicotinamide adenine dinucleotide - reduced + Ammonium + Pyruvate  (cytosol)
   Genes: 909952.3.2340.peg or 909952.3.2351.peg

2. D-alanine aminotransferase
   L-glutamate + Pyruvate ⇌ 2-Oxoglutarate + D-alanine  (cytosol)

3. Aspartate Transaminase, EC 2.6.1.1
   2-Oxoglutarate + L-aspartate ⇌ L-glutamate + Oxaloacetate  (cytosol)
   Genes: 909952.3.908.peg or 909952.3.909.peg

4. D-alanine--D-alanine ligase (EC 6.3.2.4)
   2 D-alanine + ATP → ADP + D-Alanyl-D-alanine + proton + hydrogenphosphate  (cytosol)

5. Alanine Racemase, EC 5.1.1.1
   L-alanine ⇌ D-alanine  (cytosol)
   Genes: 909952.3.2364.peg

6. N-Acetyl-L-Aspartate Amidohydrolase, EC 3.5.1.15
   N-acetyl-L-aspartate(2-) + Water → Acetate + L-aspartate  (cytosol)
   Genes: WP_002515543.1 or PAZ_RS04940

7. Argininosuccinate Synthase, EC 6.3.4.5
   L-aspartate + ATP + L-citrulline → AMP + N(omega)-(L-Arginino)succinate + proton + Diphosphate  (cytosol)
   Genes: 909952.3.2263_23.peg

8. Argininosuccinate Lyase, EC 4.3.2.1
   N(omega)-(L-Arginino)succinate ⇌ L-arginine + Fumarate  (cytosol)
   Genes: 909952.3.1407_26.peg or 909952.3.2058_25.peg

9. Asparagine Synthase (Glutamine-Hydrolysing), EC 6.3.5.4
   L-aspartate + ATP + L-glutamine + Water → AMP + L-asparagine + L-glutamate + proton + Diphosphate  (cytosol)

10. L-Asparagine:hydroxylamine gamma-aspartyltransferase
   L-asparagine + proton + Hydroxylamine ⇌ L-Aspartylhydroxamate + Ammonium  (cytosol)
   Genes: WP_002516561.1 or WP_032496889.1

11. L-Asparagine Amidohydrolase / Cyanoamino Acid Metabolism / Nitrogen Metabolism Ec:3.5.1.1 Ec:3.5.1.38
   L-asparagine + Water → L-aspartate + Ammonium  (cytosol)
   Genes: 909952.3.385_16.peg

12. L-aspartase, EC 4.3.1.1
   L-aspartate → Fumarate + Ammonium  (cytosol)
   Genes: PAZ_RS00490 or WP_002515727.1

Genes: 909952.3.2340.peg, 909952.3.2351.peg, 909952.3.2364.peg, 909952.3.1407_26.peg, 909952.3.2058_25.peg, 909952.3.2263_23.peg, PAZ_RS00490, WP_002515727.1, 909952.3.908.peg, 909952.3.909.peg, WP_002516561.1, WP_032496889.1, WP_002515543.1, PAZ_RS04940, 909952.3.385_16.peg